997890.6 (emmamglass/PATHGENN): Valine, leucine and isoleucine degradation
Organism: Bacteroides uniformis CL03T12C37
12 reactions and 11 genes.
The model file names no subsystems; reactions are grouped by the subsystem or pathway that their identifiers have in BiGG, VMH, KEGG or MetaCyc, so a group may be only a fragment of its pathway.
The model names genes by KEGG entries, such as dml:Dmul_11600. These are probably homologs, not this organism's own genes.

1. Isovaleryl-Coa Dehydrogenase (rxn27956_c), EC 1.3.8.4, 1.3.99.10, 1.3.99.3
   Isovaleryl-CoA + FAD ⇌ Dimethylacryloyl-CoA + FADH2  (cytosol)
   Genes: dml:Dmul_11600 or laj:A0128_11770

2. Methylmalonyl-Coa Epimerase (rxn01996_c), EC 5.1.99.1
   L-methylmalonyl-CoA ⇌ D-methylmalonyl-CoA  (cytosol)
   Genes: bun:Bun01g_20920

3. Propionyl-Coa Carboxylase (rxn20619_c), EC 6.4.1.3
   ATP + Propionyl-CoA + H2CO3 → ADP + Phosphate + H+ + D-methylmalonyl-CoA  (cytosol)
   Genes: caby:Cabys_1887 or bun:Bun01g_25650

4. (R)-Methylmalonyl-Coa Coa-Carbonylmutase (rxn20202_c), EC 5.4.99.2
   L-methylmalonyl-CoA ⇌ Succinyl-CoA  (cytosol)
   Genes: bun:Bun01g_37880 or bun:Bun01g_37890

5. Valine Transaminase (rxn38055_c), EC 2.6.1.42, 2.6.1.6
   L-Valine + 2-Oxoglutarate ⇌ L-Glutamate + 3-Methyl-2-oxobutanoate  (cytosol)
   Genes: bun:Bun01g_01310

6. Isoleucine Transaminase (rxn38053_c), EC 2.6.1.42
   L-Isoleucine + 2-Oxoglutarate ⇌ L-Glutamate + 3MOP  (cytosol)
   Genes: bun:Bun01g_01310

7. BRANCHED-CHAINAMINOTRANSFERLEU-RXN (rxn38054_c), EC 2.6.1.42, 2.6.1.6, 2.6.1.67
   L-Leucine + 2-Oxoglutarate ⇌ L-Glutamate + 4MOP  (cytosol)
   Genes: bun:Bun01g_01310

8. 3-methyl-2-oxobutanoate dehydrogenase, 4-Methyl-2-oxopentanoate transforming (rxn35554_c), EC 1.2.4.4
   4MOP + TPP + H+ ⇌ 3-Methyl-1-hydroxybutyl-TPP + CO2  (cytosol)
   Genes: sta:STHERM_c19760 or app:CAP2UW1_1243

9. 3-methyl-2-oxobutanoate dehydrogenase, 3-Methyl-2-oxopentanoate transforming (rxn35553_c), EC 1.2.4.4
   TPP + H+ + 3MOP ⇌ 2-Methyl-1-hydroxybutyl-TPP + CO2  (cytosol)
   Genes: sta:STHERM_c19760 or app:CAP2UW1_1243

10. 3-methyl-2-oxobutanoate dehydrogenase (rxn35549_c), EC 1.2.4.4
   TPP + H+ + 3-Methyl-2-oxobutanoate ⇌ CO2 + 2-Methyl-1-hydroxypropyl-TPP  (cytosol)
   Genes: sta:STHERM_c19760 or app:CAP2UW1_1243

11. 3-methyl-2-oxobutanoate dehydrogenase, 2-Methyl-1-hydroxypropyl-ThPP transforming (rxn35551_c), EC 1.2.4.4
   2-Methyl-1-hydroxypropyl-TPP + Lipoamide ⇌ TPP + S-(2-Methylpropionyl)-dihydrolipoamide  (cytosol)
   Genes: sta:STHERM_c19760 or app:CAP2UW1_1243

12. 3-Hydroxy-2-methylpropanoate:NAD+ oxidoreductase (rxn35544_c), EC 1.1.1.31, 1.1.1.35
   (2R)-3-hydroxy-2-methylpropanoate + NAD ⇌ (2S)-2-methyl-3-oxopropanoate + NADH + H+  (cytosol)
   Genes: agg:C1N71_08175

Genes: dml:Dmul_11600, laj:A0128_11770, bun:Bun01g_20920, caby:Cabys_1887, bun:Bun01g_25650, bun:Bun01g_37880, bun:Bun01g_37890, sta:STHERM_c19760, app:CAP2UW1_1243, bun:Bun01g_01310, agg:C1N71_08175